Organism: Bos taurus
Category: Metabolic

## Description
A triglyceride (TG, triacylglycerol, TAG, or triacylglyceride) is an ester derived from glycerol and three fatty acids. Triglycerides are the main constituents of body fat in humans and other animals, as well as vegetable fat. They are also present in the blood to enable the bidirectional transference of adipose fat and blood glucose from the liver, and are a major component of human skin oils (Wikipedia). De novo biosynthesis of triglycerides is also known as the phosphatidic acid pathway, and it is mainly associated with the liver and adipose tissue. All membrane-localized enzymes are coloured dark green in the image. First, dihydroxyacetone phosphate (or glycerone phosphate) from glycolysis is used by the cytosolic enzyme glycerol-3-phosphate dehydrogenase [NAD(+)] to synthesize sn-glycerol 3-phosphate. Second, the mitochondrial outer membrane enzyme glycerol-3-phosphate acyltransferase esterifies an acyl-group to the sn-1 position of sn-glycerol 3-phosphate to form 1-acyl-sn-glycerol 3-phosphate (lysophosphatidic acid or LPA). The next three steps are localized to the endoplasmic reticulum membrane. The enzyme 1-acyl-sn-glycerol-3-phosphate acyltransferase converts LPA into phosphatidic acid (1,2-diacyl-sn-glycerol 3-phosphate) by esterifying an acyl-group to the sn-2 position of the glycerol backbone. Next, magnesium-dependent phosphatidate phosphatase catalyzes the conversion of phosphatidic acid into diacylglycerol. Last, the enzyme diacylglycerol O-acyltransferase synthesizes triacylglycerol from diacylglycerol and a fatty acyl-CoA.

## Proteins
Glycerol-3-phosphate dehydrogenase [NAD(+)], cytoplasmic (GPD1, Q5EA88); Dihydroxyacetone phosphate acyltransferase (GNPAT, A4IF87); Lipin 1 (LPIN1, E1BPE8); Diacylglycerol O-acyltransferase 1 (DGAT1, Q8MK44); 1-acyl-sn-glycerol-3-phosphate acyltransferase alpha (AGPAT1, Q95JH2)

## Metabolites
Clupanodonoyl-CoA; Coenzyme A; DG(18:4(6Z,9Z,12Z,15Z)/20:3(5Z,8Z,11Z)/0:0); Dihydroxyacetone phosphate; Glycerol 3-phosphate; Hydrogen Ion; LPA(18:4(6Z,9Z,12Z,15Z)/0:0); Meadoyl-CoA; NAD; NADH; PA(18:4(6Z,9Z,12Z,15Z)/20:3(5Z,8Z,11Z)); Phosphate; Stearidonoyl-CoA; TG(18:4(6Z,9Z,12Z,15Z)/20:3(5Z,8Z,11Z)/22:5(7Z,10Z,13Z,16Z,19Z)); Water

## Steps
1. NADH + Dihydroxyacetone phosphate + Hydrogen Ion => NAD + Glycerol 3-phosphate; enzyme: Glycerol-3-phosphate dehydrogenase [NAD(+)], cytoplasmic (GPD1)
2. Glycerol 3-phosphate + Stearidonoyl-CoA => Coenzyme A + LPA(18:4(6Z,9Z,12Z,15Z)/0:0); enzyme: Dihydroxyacetone phosphate acyltransferase (GNPAT)
3. Transport: LPA(18:4(6Z,9Z,12Z,15Z)/0:0) [Mitochondrial Outer Membrane] => LPA(18:4(6Z,9Z,12Z,15Z)/0:0) [Endoplasmic Reticulum Membrane]
4. LPA(18:4(6Z,9Z,12Z,15Z)/0:0) + Meadoyl-CoA => Coenzyme A + PA(18:4(6Z,9Z,12Z,15Z)/20:3(5Z,8Z,11Z)); enzyme: 1-acyl-sn-glycerol-3-phosphate acyltransferase alpha (AGPAT1)
5. Water + PA(18:4(6Z,9Z,12Z,15Z)/20:3(5Z,8Z,11Z)) => DG(18:4(6Z,9Z,12Z,15Z)/20:3(5Z,8Z,11Z)/0:0) + Phosphate; enzyme: Lipin 1 (LPIN1)
6. Clupanodonoyl-CoA + DG(18:4(6Z,9Z,12Z,15Z)/20:3(5Z,8Z,11Z)/0:0) => Coenzyme A + TG(18:4(6Z,9Z,12Z,15Z)/20:3(5Z,8Z,11Z)/22:5(7Z,10Z,13Z,16Z,19Z)); enzyme: Diacylglycerol O-acyltransferase 1 (DGAT1)

## Linked pathways
Glycolysis via Dihydroxyacetone phosphate

Pathway: De Novo Triacylglycerol Biosynthesis TG(18:4(6Z,9Z,12Z,15Z)/20:3(5Z,8Z,11Z)/22:5(7Z,10Z,13Z,16Z,19Z)) (SMP0076087, PW077103)